limonene degradation IV (anaerobic) in an organism or community that the file does not name
Subsystem of R_intestinalis_L182 (cumbof/muODE), a genome-scale metabolic model of an organism or community that the file does not name. It holds 25 reactions and 1 gene.

1. 2,5-dioxopentanoate:NADP+ 5-oxidoreductase (rxn00196_c0), EC 1.2.1.3
   H2O + NADP + 2,5-Dioxopentanoate <=> 2 H+ + NADPH + 2-Oxoglutarate  (cytosol)
   Genes: LR027880_1_784
   KEGG R00264; MetaNetX MNXR106443

2. Acetaldehyde:NAD+ oxidoreductase (rxn00506_c0), EC 1.2.1.3
   H2O + NAD + Acetaldehyde => 2 H+ + NADH + Acetate  (cytosol)
   Genes: LR027880_1_784
   KEGG R00710; MetaNetX MNXR95749

3. 3-aminopropanal:NAD+ oxidoreductase (rxn00653_c0), EC 1.2.1.3
   2 H+ + NADH + beta-Alanine <=> H2O + NAD + 3-Aminopropanal  (cytosol)
   Genes: LR027880_1_784
   KEGG R00904; MetaNetX MNXR95748

4. D-Glyceraldehyde:NAD+ oxidoreductase (rxn01286_c0), EC 1.2.1.3
   H2O + NAD + D-Glyceraldehyde => 2 H+ + NADH + Glycerate  (cytosol)
   Genes: LR027880_1_784
   KEGG R01752; MetaNetX MNXR100310

5. 4-Aminobutyraldehyde:NAD+ oxidoreductase (rxn01459_c0), EC 1.2.1.3
   H2O + NADP + 4-Aminobutanal => 2 H+ + NADPH + GABA  (cytosol)
   Genes: LR027880_1_784
   KEGG R01986; MetaNetX MNXR94991

6. 4-aminobutanal:NAD+ 1-oxidoreductase (rxn01851_c0), EC 1.2.1.3
   H2O + NAD + 4-Aminobutanal => 2 H+ + NADH + GABA  (cytosol)
   Genes: LR027880_1_784
   KEGG R02549; MetaNetX MNXR95191

7. Indole-3-acetaldehyde:NAD+ oxidoreductase (rxn01937_c0), EC 1.2.1.3
   H2O + NAD + Indoleacetaldehyde <=> 2 H+ + NADH + Indoleacetate  (cytosol)
   Genes: LR027880_1_784
   KEGG R02678; MetaNetX MNXR95744

8. 2-Propyn-1-al:NAD+ oxidoreductase (rxn02106_c0), EC 1.2.1.3
   H2O + NAD + 2-Propyn-1-al <=> 2 H+ + NADH + Propynoate  (cytosol)
   Genes: LR027880_1_784
   KEGG R02940; MetaNetX MNXR107839

9. D-Glucuronolactone:NAD+ oxidoreductase (rxn02122_c0), EC 1.2.1.3
   2 H2O + NAD + Glucurone => 3 H+ + NADH + D-Glucarate  (cytosol)
   Genes: LR027880_1_784
   KEGG R02957; MetaNetX MNXR95753

10. 4-Trimethylammoniobutanal:NAD+ 1-oxidoreductase (rxn02350_c0), EC 1.2.1.3
   H2O + NAD + 4-Trimethylammoniobutanal <=> 2 H+ + NADH + gamma-butyrobetaine  (cytosol)
   Genes: LR027880_1_784
   KEGG R03283; MetaNetX MNXR108074

11. 3,4-Dihydroxyphenylacetaldehyde:NAD+ oxidoreductase (rxn02364_c0), EC 1.2.1.3
   H2O + NAD + Protocatechuatealdehyde <=> 2 H+ + NADH + Homoprotocatechuate  (cytosol)
   Genes: LR027880_1_784
   KEGG R03300; MetaNetX MNXR94831

12. (S)-Methylmalonate semialdehyde:NAD+ oxidoreductase (rxn02729_c0), EC 1.2.1.3
   H2O + NAD + 3-Oxo-2-methylpropanoate <=> 2 H+ + NADH + Methylmalonate  (cytosol)
   Genes: LR027880_1_784

13. Imidazole acetaldehyde:NAD+ oxidoreductase (rxn02853_c0), EC 1.2.1.3
   H2O + NAD + Imidazole acetaldehyde <=> 2 H+ + NADH + 4-Imidazoleacetate  (cytosol)
   Genes: LR027880_1_784
   KEGG R04065; MetaNetX MNXR95745

14. 3alpha,7alpha-Dihydroxy-5beta-cholestan-26-al:NAD+ oxidoreductase (rxn03106_c0), EC 1.2.1.3
   H2O + NAD + 3alpha,7alpha-Dihydroxy-5beta-cholestan-26-al <=> 2 H+ + NADH + 3alpha,7alpha-Dihydroxy-5beta-cholestanate  (cytosol)
   Genes: LR027880_1_784
   KEGG R04506; MetaNetX MNXR108934

15. 3,4-Dihydroxymandelaldehyde:NAD+ oxidoreductase (rxn03335_c0), EC 1.2.1.3
   H2O + NAD + 3,4-Dihydroxymandelaldehyde <=> 2 H+ + NADH + Dihydroxymandelic acid  (cytosol)
   Genes: LR027880_1_784
   KEGG R04882; MetaNetX MNXR109188

16. 3-Methoxy-4-hydroxyphenylglycolaldehyde:NAD+ oxidoreductase (rxn03343_c0), EC 1.2.1.3
   H2O + NAD + 3-Methoxy-4-hydroxyphenylglycolaldehyde <=> 2 H+ + NADH + Vanillylmandelic acid  (cytosol)
   Genes: LR027880_1_784
   KEGG R04891; MetaNetX MNXR109196

17. 5-Hydroxyindoleacetaldehyde:NAD+ oxidoreductase (rxn03354_c0), EC 1.2.1.3
   H2O + NAD + 5-Hydroxyindoleacetaldehyde <=> 2 H+ + NADH + 5-Hydroxyindoleacetate  (cytosol)
   Genes: LR027880_1_784
   KEGG R04903; MetaNetX MNXR109205

18. N4-Acetylaminobutanal:NAD+ oxidoreductase (rxn03423_c0), EC 1.2.1.3
   H2O + NAD + N4-Acetylaminobutanal <=> 2 H+ + NADH + 4-Acetamidobutanoate  (cytosol)
   Genes: LR027880_1_784
   KEGG R05050; MetaNetX MNXR101805

19. Chloroacetaldehyde:NAD+ oxidoreductase (rxn03598_c0), EC 1.2.1.3
   H2O + NAD + 2-Chloroethanal <=> 2 H+ + NADH + Chloroacetic acid  (cytosol)
   Genes: LR027880_1_784
   KEGG R05286; MetaNetX MNXR109457

20. Aldehyde:NAD+ oxidoreductase (rxn04234_c0), EC 1.2.1.3
   H2O + NAD + Perillaldehyde <=> 2 H+ + NADH + Perillic acid  (cytosol)
   Genes: LR027880_1_784
   KEGG R06366; MetaNetX MNXR110183

21. 1-octanal dehydrogenase (NAD+) (rxn09975_c0), EC 1.2.1.3
   H2O + NAD + octanal <=> 2 H+ + NADH + octanoate  (cytosol)
   Genes: LR027880_1_784
   MetaNetX MNXR95760

22. fatty aldehyde dehydrogenase (rxn19124_c0), EC 1.2.1.3
   H2O + NAD + 1-Octanal <=> 2 H+ + NADH + octanoate  (cytosol)
   Genes: LR027880_1_784

23. aldehyde dehydrogenase, putative / antiquitin, putative (rxn31363_c0), EC 1.2.1.3
   H2O + NADP + Acetaldehyde => 2 H+ + NADPH + Acetate  (cytosol)
   Genes: LR027880_1_784

24. 3-Butyn-1-al:NAD+ oxidoreductase (rxn33160_c0), EC 1.2.1.3
   H2O + NAD + 3-Butyn-1-al <=> 2 H+ + NADH + 3-Butynoate  (cytosol)
   Genes: LR027880_1_784

25. ALDEHYDE DEHYDROGENASE (rxn38862_c0), EC 1.2.1.3
   H2O + NAD + 2-Oxopropanal => 2 H+ + Pyruvate + NADH  (cytosol)
   Genes: LR027880_1_784